output_orthofinder_from_HS (PaulineGHG/aucomana): 2-hydroxypenta-2,4-dienoate degradation
Organism: an organism or community that the file does not name
3 reactions and 4 genes.

- (2Z)-2-hydroxypenta-2,4-dienoate + H2O => (S)-4-hydroxy-2-oxopentanoate in the cytosol. 2-keto-4-pentenoate hydratase, encoded by ECIAI1_0351.
- (S)-4-hydroxy-2-oxopentanoate <=> acetaldehyde + pyruvate in the cytosol. 4-hydroxy-2-oxovalerate aldolase, encoded by ECIAI1_0353.
- acetaldehyde + coenzyme A + NAD+ <=> acetyl-CoA + NADH + H+ in the cytosol. acetaldehyde dehydrogenase, encoded by (ECIAI1_0352) or (ECIAI1_1259).